Pathway: Glutathione metabolism - Clostridium perfringens SM101
KEGG pathway cpr00480
Organism: Clostridium perfringens SM101 (Prokaryotes > Bacteria > Clostridia > Clostridium)
The steps and any description are KEGG's general ones. This genome's genes are matched to them by orthology.
Class: Metabolism > Metabolism of other amino acids

## Glutathione biosynthesis, glutamate => glutathione (module M00118, partly present)
1) L-Glutamate => gamma-L-Glutamyl-L-cysteine. ATP + L-Glutamate + L-Cysteine <=> ADP + Orthophosphate + gamma-L-Glutamyl-L-cysteine (R00894, EC 6.3.2.2). Catalysed by glutamate---cysteine ligase: CPR_1545.
2) gamma-L-Glutamyl-L-cysteine => Glutathione. ATP + gamma-L-Glutamyl-L-cysteine + Glycine <=> ADP + Orthophosphate + Glutathione (R00497, EC 6.3.2.3). Catalysed by glutamate---cysteine ligase / glutathione synthase: CPR_1545.

## Further reactions
Glutathione => Glutathione disulfide. Hydrogen peroxide + 2 Glutathione <=> Glutathione disulfide + 2 H2O (R00274, EC 1.11.1.9). Catalysed by glutathione peroxidase: CPR_0867, CPR_1026.
Cys-Gly => Glycine + L-Cysteine. Cys-Gly + H2O <=> L-Cysteine + Glycine (R00899, EC 3.4.11.1, 3.4.13.-). Catalysed by leucyl aminopeptidase: pepA (CPR_2510); dipeptidase D: pepD_1 (CPR_2115), pepD_2 (CPR_2216).
R-S-Cysteinylglycine => S-Substituted L-cysteine + Glycine. R-S-Cysteinylglycine + H2O <=> S-Substituted L-cysteine + Glycine (R04951, EC 3.4.11.1, 3.4.13.-). Catalysed by leucyl aminopeptidase: pepA; dipeptidase D: pepD_1, pepD_2.
Putrescine => Spermidine. S-Adenosylmethioninamine + Putrescine <=> 5'-Methylthioadenosine + Spermidine (R01920, EC 2.5.1.16). Catalysed by spermidine synthase: speE (CPR_0515).
Cadaverine => Aminopropylcadaverine. S-Adenosylmethioninamine + Cadaverine <=> 5'-Methylthioadenosine + Aminopropylcadaverine (R08359, EC 2.5.1.16). Catalysed by spermidine synthase: speE.

## Other genes on the map
[EC:3.4.13.-]
